A KEGG organism pathway
Organism: Escherichia coli O157:H7 TW14359 (EHEC) (Prokaryotes > Bacteria > Enterobacteria > Escherichia)
Genes are placed on KEGG's reference pathway by orthology. The organism may not use every step.

## Reaction sequence 1
(1) Malonyl-[acyl-carrier protein] => Malonyl-[acp] methyl ester. S-Adenosyl-L-methionine + Malonyl-[acyl-carrier protein] <=> S-Adenosyl-L-homocysteine + Malonyl-[acp] methyl ester (R09543, EC 2.1.1.197). Catalysed by malonyl-CoA O-methyltransferase: bioC (ECSP_0873).
(2) Malonyl-[acp] methyl ester => 3-Ketoglutaryl-[acp] methyl ester. Malonyl-[acp] methyl ester + Malonyl-[acyl-carrier protein] <=> 3-Ketoglutaryl-[acp] methyl ester + CO2 + Acyl-carrier protein (R10115, EC 2.3.1.179, 2.3.1.41). Catalysed by 3-oxoacyl-[acyl-carrier-protein] synthase I: fabB (ECSP_3198), ECSP_4445; 3-oxoacyl-[acyl-carrier-protein] synthase II: fabF (ECSP_1396), ECSP_4448.
(3) 3-Ketoglutaryl-[acp] methyl ester => 3-Hydroxyglutaryl-[acp] methyl ester. 3-Ketoglutaryl-[acp] methyl ester + NADPH + H+ <=> 3-Hydroxyglutaryl-[acp] methyl ester + NADP+ (R10116, EC 1.1.1.100). Catalysed by 3-oxoacyl-[acyl-carrier protein] reductase: fabG (ECSP_1394), ECSP_4447.
(4) 3-Hydroxyglutaryl-[acp] methyl ester => Enoylglutaryl-[acp] methyl ester. 3-Hydroxyglutaryl-[acp] methyl ester <=> Enoylglutaryl-[acp] methyl ester + H2O (R10117, EC 4.2.1.59). Catalysed by 3-hydroxyacyl-[acyl-carrier-protein] dehydratase: fabZ (ECSP_0179).
(5) Enoylglutaryl-[acp] methyl ester => Glutaryl-[acp] methyl ester. Enoylglutaryl-[acp] methyl ester + NADPH + H+ <=> Glutaryl-[acp] methyl ester + NADP+ (R10118, EC 1.3.1.10). Catalysed by enoyl-[acyl-carrier protein] reductase I: fabI (ECSP_1809).
(6) Glutaryl-[acp] methyl ester => 3-Ketopimeloyl-[acp] methyl ester. Glutaryl-[acp] methyl ester + Malonyl-[acyl-carrier protein] <=> 3-Ketopimeloyl-[acp] methyl ester + CO2 + Acyl-carrier protein (R10119, EC 2.3.1.179, 2.3.1.41). Catalysed by 3-oxoacyl-[acyl-carrier-protein] synthase I: fabB, ECSP_4445; 3-oxoacyl-[acyl-carrier-protein] synthase II: fabF, ECSP_4448.
(7) 3-Ketopimeloyl-[acp] methyl ester => 3-Hydroxypimeloyl-[acp] methyl ester. 3-Ketopimeloyl-[acp] methyl ester + NADPH + H+ <=> 3-Hydroxypimeloyl-[acp] methyl ester + NADP+ (R10120, EC 1.1.1.100). Catalysed by 3-oxoacyl-[acyl-carrier protein] reductase: fabG, ECSP_4447.
(8) 3-Hydroxypimeloyl-[acp] methyl ester => Enoylpimeloyl-[acp] methyl ester. 3-Hydroxypimeloyl-[acp] methyl ester <=> Enoylpimeloyl-[acp] methyl ester + H2O (R10121, EC 4.2.1.59). Catalysed by 3-hydroxyacyl-[acyl-carrier-protein] dehydratase: fabZ.
(9) Enoylpimeloyl-[acp] methyl ester => Pimeloyl-[acyl-carrier protein] methyl ester. Enoylpimeloyl-[acp] methyl ester + NADPH + H+ <=> Pimeloyl-[acyl-carrier protein] methyl ester + NADP+ (R10122, EC 1.3.1.10). Catalysed by enoyl-[acyl-carrier protein] reductase I: fabI.
(10) Pimeloyl-[acyl-carrier protein] methyl ester => Pimeloyl-[acyl-carrier protein]. Pimeloyl-[acyl-carrier protein] methyl ester + H2O <=> Pimeloyl-[acyl-carrier protein] + Methanol (R09725, EC 3.1.1.85). Catalysed by pimeloyl-[acyl-carrier protein] methyl ester esterase: bioH (ECSP_4362).

## Reaction sequence 2
(1) Pimeloyl-[acyl-carrier protein] => 8-Amino-7-oxononanoate. Pimeloyl-[acyl-carrier protein] + L-Alanine <=> 8-Amino-7-oxononanoate + Acyl-carrier protein + CO2 (R10124, EC 2.3.1.47). Catalysed by 8-amino-7-oxononanoate synthase: bioF (ECSP_0872).
(2) New starting compound: Pimeloyl-CoA => 8-Amino-7-oxononanoate. Pimeloyl-CoA + L-Alanine <=> 8-Amino-7-oxononanoate + CoA + CO2 (R03210, EC 2.3.1.47). Catalysed by 8-amino-7-oxononanoate synthase: bioF.
(3) 8-Amino-7-oxononanoate => 7,8-Diaminononanoate. S-Adenosyl-L-methionine + 8-Amino-7-oxononanoate <=> S-Adenosyl-4-methylthio-2-oxobutanoate + 7,8-Diaminononanoate (R03231, EC 2.6.1.62). Catalysed by adenosylmethionine---8-amino-7-oxononanoate aminotransferase: bioA (ECSP_0870).
(4) 7,8-Diaminononanoate => Dethiobiotin. ATP + 7,8-Diaminononanoate + CO2 <=> ADP + Orthophosphate + Dethiobiotin (R03182, EC 6.3.3.3). Catalysed by dethiobiotin synthetase: bioD (ECSP_0874), ynfK (ECSP_2157).
(5) Dethiobiotin => Biotin. Dethiobiotin + Sulfur donor + 2 S-Adenosyl-L-methionine + 2 e- + 2 H+ <=> Biotin + 2 L-Methionine + 2 5'-Deoxyadenosine (R01078, EC 2.8.1.6). Catalysed by biotin synthase: bioB (ECSP_0871).

## Further reactions
* 8-Amino-7-(carboxyamino)nonanoate => Dethiobiotin. 8-Amino-7-(carboxyamino)nonanoate + ATP <=> Dethiobiotin + ADP + Orthophosphate (R12934, EC 6.3.3.3). Catalysed by dethiobiotin synthetase: bioD, ynfK.
* Biotin => Biotinyl-5'-AMP. ATP + Biotin <=> Diphosphate + Biotinyl-5'-AMP (R01074, EC 6.3.4.15). Catalysed by BirA family transcriptional regulator, biotin operon repressor / biotin---[acetyl-CoA-carboxylase] ligase: birA (ECSP_5044).
* Biotinyl-5'-AMP => Holo-[carboxylase]. Biotinyl-5'-AMP + Apo-[carboxylase] <=> AMP + Holo-[carboxylase] (R05145, EC 6.3.4.15). Catalysed by BirA family transcriptional regulator, biotin operon repressor / biotin---[acetyl-CoA-carboxylase] ligase: birA.
* Biotin sulfoxide => Biotin. Biotin sulfoxide + NADPH + H+ <=> Biotin + NADP+ + H2O (R10127, EC 1.-.-.-). Catalysed by biotin/methionine sulfoxide reductase: bisC (ECSP_4547).

## Compounds on the reference map, across all species
L-Lysine; Urea; Biotin; 7,8-Diaminononanoate; Pimeloyl-CoA; 8-Amino-7-oxononanoate; Malonyl-[acyl-carrier protein]; Biotinyl-CoA; Dethiobiotin; Pimelate; Biocytin; Biotinyl-5'-AMP; Holo-[carboxylase]; Malonyl-[acp] methyl ester; Pimeloyl-[acyl-carrier protein]; Pimeloyl-[acyl-carrier protein] methyl ester; 3-Ketoglutaryl-[acp] methyl ester; 3-Hydroxyglutaryl-[acp] methyl ester; Enoylglutaryl-[acp] methyl ester; Glutaryl-[acp] methyl ester; 3-Ketopimeloyl-[acp] methyl ester; 3-Hydroxypimeloyl-[acp] methyl ester; Enoylpimeloyl-[acp] methyl ester; Bisnorbiotin; Tetranorbiotin; Biotin sulfoxide; Biotin sulfone; Long-chain acyl-[acyl-carrier protein]

Name of this pathway: Biotin metabolism - Escherichia coli O157:H7 TW14359 (EHEC)
KEGG pathway etw00780
Class: Metabolism > Metabolism of cofactors and vitamins

Biotin (vitamin H or vitamin B7) is the essential cofactor of biotin-dependent carboxylases, such as pyruvate carboxylase and acetyl-CoA carboxylase. Mammals cannot synthesize biotin, while in bacteria, fungi, and plants it is synthesized from pimelate thioester through different pathways. In E. coli and many organisms, pimelate thioester is derived from malonyl-ACP. The pathway starts with the methylation to malonyl-ACP methyl ester, followed by the fatty acid chain elongation cycle to form pimeloyl-ACP methyl ester, which is then demethylated to form pimeloyl-ACP. Pimeloyl-ACP is converted to biotin through the final four steps in the biotin bicyclic ring assembly, which are conserved among biotin-producing organisms. In B. subtilis, biotin is derived from pimeloyl-ACP formed by oxidative cleavage of long-chain acyl-ACPs. Some bacteria synthesize biotin from pimeloyl-CoA derived from pimelate. Biotin is covalently attached to biotin-dependent carboxylase by biotin protein ligase, also known as holocarboxylase synthase in mammals, to form an active holocarboxylase. After degradation of the biotinylated carboxylase into biocytin, it is further degraded by biotinidase to release free biotin, which is recycled in holocarboxylase synthesis. Biotin is catabolized by beta-oxidation of the valeric acid side chain or oxidation of sulfur in the heterocyclic ring.

## Modules complete in this genome
* Biotin biosynthesis, pimeloyl-ACP/CoA => biotin (M00123)
* Pimeloyl-ACP biosynthesis, BioC-BioH pathway, malonyl-ACP => pimeloyl-ACP (M00572)
